De Novo Triacylglycerol Biosynthesis TG(14:0/20:4(5Z,8Z,11Z,14Z)/15:0) (PW169201)

Organism: Rattus norvegicus
Category: Metabolic
Propagated by homology from PW017529

Summary
A triglyceride (TG, triacylglycerol, TAG, or triacylglyceride) is an ester derived from glycerol and three fatty acids. Triglycerides are the main constituents of body fat in humans and other animals, as well as vegetable fat. They are also present in the blood to enable the bidirectional transference of adipose fat and blood glucose from the liver, and are a major component of human skin oils. (Wikipedia) De novo biosynthesis of triglycerides is also known as the phosphatidic acid pathway, and it is mainly associated with the liver and adipose tissue. All membrane-localized enzymes are coloured dark green in the image. First, dihydroxyacetone phosphate (or glycerone phosphate) from glycolysis is used by the cytosolic enzyme glycerol-3-phosphate dehydrogenase [NAD(+)] to synthesize sn-glycerol 3-phosphate. Second, the mitochondrial outer membrane enzyme glycerol-3-phosphate acyltransferase esterifies an acyl-group to the sn-1 position of sn-glycerol 3-phosphate to form 1-acyl-sn-glycerol 3-phosphate (lysophosphatidic acid or LPA). The next three steps are localized to the endoplasmic reticulum membrane. The enzyme 1-acyl-sn-glycerol-3-phosphate acyltransferase converts LPA into phosphatidic acid (1,2-diacyl-sn-glycerol 3-phosphate) by esterifying an acyl-group to the sn-2 position of the glycerol backbone. Next, magnesium-dependent phosphatidate phosphatase catalyzes the conversion of phosphatidic acid into diacylglycerol. Last, the enzyme diacylglycerol O-acyltransferase synthesizes triacylglycerol from diacylglycerol and a fatty acyl-CoA.

Reactions among these elements
1. Dihydroxyacetone phosphate + NADH => Glycerol 3-phosphate + NAD; catalyst: Glycerol-3-phosphate dehydrogenase [NAD(+)], cytoplasmic
2. Tetradecanoyl-CoA  + Glycerol 3-phosphate => Coenzyme A + LysoPA(14:0/0:0); catalyst: Glycerol-3-phosphate acyltransferase (Gpat2), glycerol-3-phosphate acyltransferase
3. LysoPA(14:0/0:0) + Arachidonyl-CoA => Coenzyme A + PA(14:0/20:4(5Z,8Z,11Z,14Z)); catalyst: 1-Acyl-sn-glycerol-3-phosphate acyltransferase
4. PA(14:0/20:4(5Z,8Z,11Z,14Z)) + Water => DG(14:0/20:4(5Z,8Z,11Z,14Z)/0:0) + Phosphate; catalyst: Phosphatidate phosphatase
5. DG(14:0/20:4(5Z,8Z,11Z,14Z)/0:0) + Pentadecanoyl-CoA => TG(14:0/20:4(5Z,8Z,11Z,14Z)/15:0) + Coenzyme A; catalyst: Diacylglycerol O-acyltransferase

Proteins
Glycerol-3-phosphate dehydrogenase [NAD(+)], cytoplasmic (Gpd1, Q5I0F4)

Metabolites
Arachidonyl-CoA; Coenzyme A; DG(14:0/20:4(5Z,8Z,11Z,14Z)/0:0); Dihydroxyacetone phosphate; Glycerol 3-phosphate; Hydrogen Ion; LysoPA(14:0/0:0); NAD; NADH; PA(14:0/20:4(5Z,8Z,11Z,14Z)); Pentadecanoyl-CoA; Phosphate; Tetradecanoyl-CoA ; TG(14:0/20:4(5Z,8Z,11Z,14Z)/15:0); Water